Pathway: Atrazine degradation - Paenibacillus mucilaginosus K02
KEGG pathway pmw00791
Organism: Paenibacillus mucilaginosus K02 (Prokaryotes > Bacteria > Bacilli > Paenibacillus)
Projected from a reference pathway through KEGG orthologs, so not all of it need apply to this organism.
Class: Metabolism > Xenobiotics biodegradation and metabolism

[Reactions]
Urea => CO2. Urea + H2O <=> CO2 + 2 Ammonia (R00131, EC 3.5.1.5). Catalysed by urease subunit alpha: ureC (B2K_05560); urease subunit beta: B2K_05555; urease subunit gamma: B2K_05550.
Urea => Urea-1-carboxylate. ATP + Urea + HCO3- <=> ADP + Orthophosphate + Urea-1-carboxylate (R00774, EC 6.3.4.6). Catalysed by urea/guanidine carboxylase: B2K_38450.
Urea-1-carboxylate => CO2. Urea-1-carboxylate + H2O <=> 2 CO2 + 2 Ammonia (R00005, EC 3.5.1.54). Catalysed by allophanate hydrolase: B2K_03795.
Urea => HCO3-. Urea + 2 H2O <=> HCO3- + 2 Ammonia (R13420, EC 3.5.1.5). Catalysed by urease subunit alpha: ureC; urease subunit beta: B2K_05555; urease subunit gamma: B2K_05550.
ATP + Guanidine + HCO3- <=> ADP + Orthophosphate + Carboxyguanidine (R13626, EC 6.3.4.26). Catalysed by urea/guanidine carboxylase: B2K_38450.
